One subsystem of Path2Models BMID000000142566, a genome-scale metabolic model of Riemerella anatipestifer (strain RA-GD): 1 reaction and 2 genes.
The model assigns no subsystems; reactions are grouped by the KEGG pathway of their KEGG reaction, so a group may be only a fragment of its pathway. Arrows are two-way because the pipeline did not curate directions.

reaction | equation | compartment | EC | gene rule | PMID
GDPmannose:dolichyl-phosphate O-beta-D-mannosyltransferase | H(+) + GDP-alpha-D-mannose + Dolichyl phosphate <-> Dolichyl phosphate D-mannose + GDP(2-) | intracellular | 2.4.1.83 | RIA_0999 or RIA_2153 | -

Genes: RIA_0999, RIA_2153

Subsystem: N-Glycan biosynthesis